Metabolic pathways - Pseudomonas knackmussii (part 2 of 10)
KEGG pathway pkc01100
Organism: Pseudomonas knackmussii (Prokaryotes > Bacteria > other Gammaproteobacteria > Pseudomonas)
Genes are placed on KEGG's reference pathway by orthology. The organism may not use every step.

Pentose phosphate pathway (Pentose phosphate cycle) (module M00004, complete in this genome)
Step 5: From the product of step 3: D-Ribulose 5-phosphate <=> D-Ribose 5-phosphate. D-Ribose 5-phosphate <=> D-Ribulose 5-phosphate (R01056, EC 5.3.1.6). Catalysed by ribose 5-phosphate isomerase A: rpiA (PKB_5562).
Step 6: D-Ribose 5-phosphate + D-Xylulose 5-phosphate <=> Sedoheptulose 7-phosphate + D-Glyceraldehyde 3-phosphate. Sedoheptulose 7-phosphate + D-Glyceraldehyde 3-phosphate <=> D-Ribose 5-phosphate + D-Xylulose 5-phosphate (R01641, EC 2.2.1.1). Catalysed by transketolase: tktA (PKB_5360).
Step 7: Sedoheptulose 7-phosphate + D-Glyceraldehyde 3-phosphate <=> D-Erythrose 4-phosphate + D-Fructose 6-phosphate (R08575, EC 2.2.1.2). Catalysed by transaldolase: tal1 (PKB_3431), tal3 (PKB_5461).
Step 8: D-Erythrose 4-phosphate + D-Xylulose 5-phosphate <=> D-Fructose 6-phosphate + D-Glyceraldehyde 3-phosphate. D-Fructose 6-phosphate + D-Glyceraldehyde 3-phosphate <=> D-Erythrose 4-phosphate + D-Xylulose 5-phosphate (R01067, EC 2.2.1.1). Catalysed by transketolase: tktA.
Step 9: D-Fructose 6-phosphate <=> alpha-D-Glucose 6-phosphate. alpha-D-Glucose 6-phosphate <=> D-Fructose 6-phosphate (R13199, EC 5.3.1.9). Catalysed by glucose-6-phosphate isomerase: pgi (PKB_4950).
Step 10: alpha-D-Glucose 6-phosphate <=> beta-D-Glucose 6-phosphate (R02739, EC 5.1.3.15, 5.3.1.9). Catalysed by glucose-6-phosphate 1-epimerase: PKB_5716; glucose-6-phosphate isomerase: pgi.

Valine/isoleucine biosynthesis, pyruvate => valine / 2-oxobutanoate => isoleucine (module M00019, complete in this genome)
Step 1: Pyruvate <=> (S)-2-Acetolactate. (S)-2-Acetolactate + CO2 <=> 2 Pyruvate (R00226, EC 2.2.1.6). Catalysed by acetolactate synthase I/II/III large subunit: PKB_1015, PKB_1857, PKB_3998, ilvI (PKB_4927); acetolactate synthase I/III small subunit: ilvH (PKB_4926).
Step 2: (S)-2-Acetolactate <=> 3-Hydroxy-3-methyl-2-oxobutanoic acid (R05071, EC 1.1.1.86). Catalysed by ketol-acid reductoisomerase: ilvC (PKB_4925).
Step 3: 3-Hydroxy-3-methyl-2-oxobutanoic acid => (R)-2,3-Dihydroxy-3-methylbutanoate. (R)-2,3-Dihydroxy-3-methylbutanoate + NADP+ <=> 3-Hydroxy-3-methyl-2-oxobutanoic acid + NADPH + H+ (R04440, EC 1.1.1.86). Catalysed by ketol-acid reductoisomerase: ilvC.
  Alternative to steps 2-3: (S)-2-Acetolactate => (R)-2,3-Dihydroxy-3-methylbutanoate. (R)-2,3-Dihydroxy-3-methylbutanoate + NADP+ <=> (S)-2-Acetolactate + NADPH + H+ (R04439, EC 1.1.1.86). Catalysed by ketol-acid reductoisomerase: ilvC.
Step 4: (R)-2,3-Dihydroxy-3-methylbutanoate <=> 3-Methyl-2-oxobutanoic acid. (R)-2,3-Dihydroxy-3-methylbutanoate <=> 3-Methyl-2-oxobutanoic acid + H2O (R04441, EC 4.2.1.9). Catalysed by dihydroxy-acid dehydratase: ilvD (PKB_5513).
Step 5: 3-Methyl-2-oxobutanoic acid <=> L-Valine. L-Valine + 2-Oxoglutarate <=> 3-Methyl-2-oxobutanoic acid + L-Glutamate (R01214, EC 2.6.1.42). Catalysed by branched-chain amino acid aminotransferase: ilvE (PKB_5318).
Step 6: New starting compound: 2-Oxobutanoate <=> (S)-2-Aceto-2-hydroxybutanoate. Pyruvate + 2-Oxobutanoate <=> (S)-2-Aceto-2-hydroxybutanoate + CO2 (R08648, EC 2.2.1.6). Catalysed by acetolactate synthase I/II/III large subunit: PKB_1015, PKB_1857, PKB_3998, ilvI; acetolactate synthase I/III small subunit: ilvH.
Step 7: (S)-2-Aceto-2-hydroxybutanoate <=> (R)-3-Hydroxy-3-methyl-2-oxopentanoate (R05069, EC 1.1.1.86). Catalysed by ketol-acid reductoisomerase: ilvC.
Step 8: (R)-3-Hydroxy-3-methyl-2-oxopentanoate => (R)-2,3-Dihydroxy-3-methylpentanoate. (R)-2,3-Dihydroxy-3-methylpentanoate + NADP+ <=> (R)-3-Hydroxy-3-methyl-2-oxopentanoate + NADPH + H+ (R05068, EC 1.1.1.86). Catalysed by ketol-acid reductoisomerase: ilvC.
Step 9: (R)-2,3-Dihydroxy-3-methylpentanoate <=> (S)-3-Methyl-2-oxopentanoic acid. (R)-2,3-Dihydroxy-3-methylpentanoate <=> (S)-3-Methyl-2-oxopentanoic acid + H2O (R05070, EC 4.2.1.9). Catalysed by dihydroxy-acid dehydratase: ilvD.
Step 10: (S)-3-Methyl-2-oxopentanoic acid <=> L-Isoleucine. L-Isoleucine + 2-Oxoglutarate <=> (S)-3-Methyl-2-oxopentanoic acid + L-Glutamate (R02199, EC 2.6.1.42). Catalysed by branched-chain amino acid aminotransferase: ilvE.

Heme biosynthesis, plants and bacteria, glutamate => heme (module M00121, complete in this genome)
Step 1: L-Glutamate <=> L-Glutamyl-tRNA(Glu). tRNA(Glu) + L-Glutamate + ATP <=> L-Glutamyl-tRNA(Glu) + Diphosphate + AMP (R05578, EC 6.1.1.17). Catalysed by glutamyl-tRNA synthetase: gltX (PKB_3887).
Step 2: L-Glutamyl-tRNA(Glu) <=> (S)-4-Amino-5-oxopentanoate. L-Glutamyl-tRNA(Glu) + NADPH + H+ <=> (S)-4-Amino-5-oxopentanoate + tRNA(Glu) + NADP+ (R04109, EC 1.2.1.70). Catalysed by glutamyl-tRNA reductase: hemA (PKB_0860).
Step 3: (S)-4-Amino-5-oxopentanoate <=> 5-Aminolevulinate. 5-Aminolevulinate <=> (S)-4-Amino-5-oxopentanoate (R02272, EC 5.4.3.8). Catalysed by glutamate-1-semialdehyde 2,1-aminomutase: PKB_0143, hemL (PKB_0735).
Step 4: 5-Aminolevulinate <=> Porphobilinogen. 2 5-Aminolevulinate <=> Porphobilinogen + 2 H2O (R00036, EC 4.2.1.24). Catalysed by porphobilinogen synthase: hemB (PKB_0323).
Step 5: Porphobilinogen <=> Hydroxymethylbilane. 4 Porphobilinogen + H2O <=> Hydroxymethylbilane + 4 Ammonia (R00084, EC 2.5.1.61). Catalysed by hydroxymethylbilane synthase: hemC (PKB_0305).
Step 6: Hydroxymethylbilane <=> Uroporphyrinogen III. Hydroxymethylbilane <=> Uroporphyrinogen III + H2O (R03165, EC 4.2.1.75). Catalysed by uroporphyrinogen-III synthase: hemD (PKB_0306).
Step 7: Uroporphyrinogen III <=> Coproporphyrinogen III. Uroporphyrinogen III <=> Coproporphyrinogen III + 4 CO2 (R03197, EC 4.1.1.37). Catalysed by uroporphyrinogen decarboxylase: hemE (PKB_5341).
Step 8: Coproporphyrinogen III <=> Protoporphyrinogen IX. Coproporphyrinogen III + Oxygen <=> Protoporphyrinogen IX + 2 CO2 + 2 H2O (R03220, EC 1.3.3.3). Catalysed by coproporphyrinogen III oxidase: hemF (PKB_0024). Alternatively: Coproporphyrinogen III + 2 S-Adenosyl-L-methionine <=> Protoporphyrinogen IX + 2 CO2 + 2 L-Methionine + 2 5'-Deoxyadenosine (R06895, EC 1.3.98.3). Catalysed by oxygen-independent coproporphyrinogen III oxidase: hemN (PKB_2143).
Step 9: Protoporphyrinogen IX <=> Protoporphyrin. Protoporphyrinogen IX + 3 Acceptor <=> Protoporphyrin + 3 Reduced acceptor (R12605, EC 1.3.99.-). Catalysed by protoporphyrinogen IX oxidase: PKB_4770.
Step 10: Protoporphyrin <=> Heme. Protoporphyrin + Fe2+ <=> Heme + 2 H+ (R00310, EC 4.98.1.1). Catalysed by protoporphyrin/coproporphyrin ferrochelatase: hemh1 (PKB_0871), hemh3 (PKB_2253).

Lysine degradation, bacteria, L-lysine => glutarate => succinate/acetyl-CoA (module M00957, complete in this genome)
Step 1: L-Lysine <=> 5-Aminopentanamide. L-Lysine + Oxygen <=> 5-Aminopentanamide + CO2 + H2O (R00449, EC 1.13.12.2). Catalysed by lysine 2-monooxygenase: PKB_2893.
Step 2: 5-Aminopentanamide <=> 5-Aminopentanoate. 5-Aminopentanamide + H2O <=> 5-Aminopentanoate + Ammonia (R02273, EC 3.5.1.30). Catalysed by 5-aminopentanamidase: PKB_0175, PKB_2894.
Step 3: 5-Aminopentanoate <=> 5-Oxopentanoate. 5-Aminopentanoate + 2-Oxoglutarate <=> 5-Oxopentanoate + L-Glutamate (R02274, EC 2.6.1.48). Catalysed by 5-aminovalerate/4-aminobutyrate aminotransferase: gabt1 (PKB_0298), gabt3 (PKB_4024).
Step 4: 5-Oxopentanoate <=> Glutarate. 5-Oxopentanoate + NAD+ + H2O <=> Glutarate + NADH + H+ (R02401, EC 1.2.1.20). Catalysed by succinate-semialdehyde dehydrogenase / glutarate-semialdehyde dehydrogenase: gabd1 (PKB_0297), gabd3 (PKB_4025), gabd5 (PKB_4271).
Step 5: Glutarate + 2-Oxoglutarate <=> (S)-2-Hydroxyglutarate + Succinate. Glutarate + 2-Oxoglutarate + Oxygen <=> (S)-2-Hydroxyglutarate + Succinate + CO2 (R12216, EC 1.14.11.64). Catalysed by glutarate dioxygenase: csiD (PKB_4027).
Step 6: (S)-2-Hydroxyglutarate <=> 2-Oxoglutarate. (S)-2-Hydroxyglutarate + Quinone <=> 2-Oxoglutarate + Hydroquinone (R12217, EC 1.1.5.13). Catalysed by (S)-2-hydroxyglutarate dehydrogenase: lhgO (PKB_4026).
Step 7: From the product of step 4: Glutarate <=> Glutaryl-CoA. Glutarate + Succinyl-CoA <=> Glutaryl-CoA + Succinate (R13035, EC 2.8.3.-). Catalysed by glutaryl-CoA transferase: PKB_5373.
Step 8: Glutaryl-CoA <=> Crotonoyl-CoA. Glutaryl-CoA + Electron-transferring flavoprotein <=> Crotonoyl-CoA + Reduced electron-transferring flavoprotein + CO2 (R02488, EC 1.3.8.6). Catalysed by glutaryl-CoA dehydrogenase: gcdh (PKB_5372).
Step 9: Crotonoyl-CoA <=> (S)-3-Hydroxybutanoyl-CoA. Reaction R03026 (paaF, PKB_1920, fadB), as in step 26 of module M00087.
Step 10: (S)-3-Hydroxybutanoyl-CoA <=> Acetoacetyl-CoA. Reaction R01975 (PKB_1920, fadB, ehhadh1), as in step 27 of module M00087.
Step 11: Acetoacetyl-CoA <=> Acetyl-CoA. Reaction R00238 (fada1, atob1, PKB_3133, fada9, paaj3, catF, thlA, atob3, fadI, fada3, fada5, fada7), as in step 28 of module M00087.

Lysine biosynthesis, succinyl-DAP pathway, aspartate => lysine (module M00016, complete in this genome)
Step 1: L-Aspartate <=> 4-Phospho-L-aspartate. ATP + L-Aspartate <=> ADP + 4-Phospho-L-aspartate (R00480, EC 2.7.2.4). Catalysed by aspartate kinase: lysC (PKB_1602).
Step 2: 4-Phospho-L-aspartate <=> L-Aspartate 4-semialdehyde. L-Aspartate 4-semialdehyde + Orthophosphate + NADP+ <=> 4-Phospho-L-aspartate + NADPH + H+ (R02291, EC 1.2.1.11). Catalysed by aspartate-semialdehyde dehydrogenase: asd (PKB_3872).
Step 3: L-Aspartate 4-semialdehyde <=> (2S,4S)-4-Hydroxy-2,3,4,5-tetrahydrodipicolinate. L-Aspartate 4-semialdehyde + Pyruvate <=> (2S,4S)-4-Hydroxy-2,3,4,5-tetrahydrodipicolinate + H2O (R10147, EC 4.3.3.7). Catalysed by 4-hydroxy-tetrahydrodipicolinate synthase: PKB_1058, dapA (PKB_4177).
Step 4: (2S,4S)-4-Hydroxy-2,3,4,5-tetrahydrodipicolinate <=> 2,3,4,5-Tetrahydrodipicolinate. 2,3,4,5-Tetrahydrodipicolinate + NAD+ + H2O <=> (2S,4S)-4-Hydroxy-2,3,4,5-tetrahydrodipicolinate + NADH + H+ (R04198, EC 1.17.1.8). Catalysed by 4-hydroxy-tetrahydrodipicolinate reductase: dapB (PKB_4984). Alternatively: 2,3,4,5-Tetrahydrodipicolinate + NADP+ + H2O <=> (2S,4S)-4-Hydroxy-2,3,4,5-tetrahydrodipicolinate + NADPH + H+ (R04199, EC 1.17.1.8). Catalysed by 4-hydroxy-tetrahydrodipicolinate reductase: dapB.
Step 5: 2,3,4,5-Tetrahydrodipicolinate <=> N-Succinyl-2-L-amino-6-oxoheptanedioate. Succinyl-CoA + 2,3,4,5-Tetrahydrodipicolinate + H2O <=> CoA + N-Succinyl-2-L-amino-6-oxoheptanedioate (R04365, EC 2.3.1.117). Catalysed by 2,3,4,5-tetrahydropyridine-2,6-dicarboxylate N-succinyltransferase: dapD (PKB_1211).
Step 6: N-Succinyl-2-L-amino-6-oxoheptanedioate <=> N-Succinyl-LL-2,6-diaminoheptanedioate. N-Succinyl-LL-2,6-diaminoheptanedioate + 2-Oxoglutarate <=> N-Succinyl-2-L-amino-6-oxoheptanedioate + L-Glutamate (R04475, EC 2.6.1.17). Catalysed by N-succinyldiaminopimelate aminotransferase: PKB_1215.
Step 7: N-Succinyl-LL-2,6-diaminoheptanedioate <=> LL-2,6-Diaminoheptanedioate. N-Succinyl-LL-2,6-diaminoheptanedioate + H2O <=> Succinate + LL-2,6-Diaminoheptanedioate (R02734, EC 3.5.1.18). Catalysed by succinyl-diaminopimelate desuccinylase: dapE (PKB_1206).
Step 8: LL-2,6-Diaminoheptanedioate <=> meso-2,6-Diaminoheptanedioate (R02735, EC 5.1.1.7). Catalysed by diaminopimelate epimerase: dapF1 (PKB_1786), dapF (PKB_5619).
Step 9: meso-2,6-Diaminoheptanedioate <=> L-Lysine. meso-2,6-Diaminoheptanedioate <=> L-Lysine + CO2 (R00451, EC 4.1.1.20). Catalysed by diaminopimelate decarboxylase: lysA (PKB_5618).

Cobalamin biosynthesis, cobyrinate a,c-diamide => cobalamin (module M00122, complete in this genome)
Step 1: Cob(II)yrinate a,c diamide <=> Adenosyl cobyrinate a,c diamide. 2 ATP + 2 Cob(II)yrinate a,c diamide + [Reduced NADPH---hemoprotein reductase] <=> 2 Triphosphate + 2 Adenosyl cobyrinate a,c diamide + [Oxidized NADPH---hemoprotein reductase] (R12184, EC 2.5.1.17). Catalysed by cob(I)alamin adenosyltransferase: PKB_4508; cob(I)alamin adenosyltransferase: cobO (PKB_1567).
Step 2: Adenosyl cobyrinate a,c diamide <=> Adenosyl cobyrinate hexaamide. Adenosyl cobyrinate a,c diamide + 4 L-Glutamine + 4 ATP + 4 H2O <=> Adenosyl cobyrinate hexaamide + 4 L-Glutamate + 4 Orthophosphate + 4 ADP (R05225, EC 6.3.5.10). Catalysed by adenosylcobyric acid synthase: cobQ (PKB_1572).
Step 3: Adenosyl cobyrinate hexaamide <=> Adenosyl cobinamide. ATP + Adenosyl cobyrinate hexaamide + (R)-1-Aminopropan-2-ol <=> ADP + Orthophosphate + Adenosyl cobinamide (R07302, EC 6.3.1.10). Catalysed by cobalamin biosynthesis protein CobC: cobC (PKB_1571); adenosylcobinamide-phosphate synthase: cobD (PKB_1570).
Step 4: Adenosyl cobinamide <=> Adenosyl cobinamide phosphate. Adenosyl cobinamide + ATP <=> Adenosyl cobinamide phosphate + ADP (R05221, EC 2.7.1.156). Catalysed by adenosylcobinamide kinase / adenosylcobinamide-phosphate guanylyltransferase: cobP (PKB_1573). Alternatively: Adenosyl cobinamide + GTP <=> Adenosyl cobinamide phosphate + GDP (R06558, EC 2.7.1.156). Catalysed by adenosylcobinamide kinase / adenosylcobinamide-phosphate guanylyltransferase: cobP.
  Alternative to steps 3-4: Adenosyl cobyrinate hexaamide <=> Adenosyl cobinamide phosphate. Adenosyl cobyrinate hexaamide + D-1-Aminopropan-2-ol O-phosphate + ATP <=> Adenosyl cobinamide phosphate + ADP + Orthophosphate (R06529, EC 6.3.1.10). Catalysed by cobalamin biosynthesis protein CobC: cobC; adenosylcobinamide-phosphate synthase: cobD.
Step 5: Adenosyl cobinamide phosphate <=> Adenosine-GDP-cobinamide. Adenosyl cobinamide phosphate + GTP <=> Adenosine-GDP-cobinamide + Diphosphate (R05222, EC 2.7.7.62). Catalysed by adenosylcobinamide kinase / adenosylcobinamide-phosphate guanylyltransferase: cobP.
Step 6: New starting compound: Dimethylbenzimidazole <=> N1-(5-Phospho-alpha-D-ribosyl)-5,6-dimethylbenzimidazole. Nicotinate D-ribonucleotide + Dimethylbenzimidazole <=> Nicotinate + N1-(5-Phospho-alpha-D-ribosyl)-5,6-dimethylbenzimidazole + H+ (R04148, EC 2.4.2.21). Catalysed by nicotinate-nucleotide--dimethylbenzimidazole phosphoribosyltransferase: cobT (PKB_1574).
Step 7: N1-(5-Phospho-alpha-D-ribosyl)-5,6-dimethylbenzimidazole <=> alpha-Ribazole. N1-(5-Phospho-alpha-D-ribosyl)-5,6-dimethylbenzimidazole + H2O <=> alpha-Ribazole + Orthophosphate (R04594, EC 3.1.3.73). Catalysed by alpha-ribazole phosphatase: PKB_1575.
Step 8: Adenosine-GDP-cobinamide + alpha-Ribazole <=> Cobamide coenzyme. Cobamide coenzyme + GMP <=> Adenosine-GDP-cobinamide + alpha-Ribazole (R05223, EC 2.7.8.26). Catalysed by adenosylcobinamide-GDP ribazoletransferase: cobS (PKB_1576).

Pimeloyl-ACP biosynthesis, BioC-BioH pathway, malonyl-ACP => pimeloyl-ACP (module M00572, complete in this genome)
Step 1: Malonyl-[acyl-carrier protein] <=> Malonyl-[acp] methyl ester. S-Adenosyl-L-methionine + Malonyl-[acyl-carrier protein] <=> S-Adenosyl-L-homocysteine + Malonyl-[acp] methyl ester (R09543, EC 2.1.1.197). Catalysed by malonyl-CoA O-methyltransferase: bioC (PKB_0508).
Step 2: Malonyl-[acp] methyl ester <=> 3-Ketoglutaryl-[acp] methyl ester. Malonyl-[acp] methyl ester + Malonyl-[acyl-carrier protein] <=> 3-Ketoglutaryl-[acp] methyl ester + CO2 + Acyl-carrier protein (R10115, EC 2.3.1.179, 2.3.1.41). Catalysed by 3-oxoacyl-[acyl-carrier-protein] synthase I: fabB; 3-oxoacyl-[acyl-carrier-protein] synthase II: fabf1, fabf3.
Step 3: 3-Ketoglutaryl-[acp] methyl ester <=> 3-Hydroxyglutaryl-[acp] methyl ester. 3-Ketoglutaryl-[acp] methyl ester + NADPH + H+ <=> 3-Hydroxyglutaryl-[acp] methyl ester + NADP+ (R10116, EC 1.1.1.100). Catalysed by 3-oxoacyl-[acyl-carrier protein] reductase: PKB_2174, PKB_2445, PKB_2644, fabg1, PKB_2809, PKB_2964, yjgI, fabg3, PKB_4247, PKB_4391, fabg5, fabg7.
Step 4: 3-Hydroxyglutaryl-[acp] methyl ester <=> Enoylglutaryl-[acp] methyl ester. 3-Hydroxyglutaryl-[acp] methyl ester <=> Enoylglutaryl-[acp] methyl ester + H2O (R10117, EC 4.2.1.59). Catalysed by 3-hydroxyacyl-[acyl-carrier-protein] dehydratase: fabZ.
Step 5: Enoylglutaryl-[acp] methyl ester <=> Glutaryl-[acp] methyl ester. Enoylglutaryl-[acp] methyl ester + NADPH + H+ <=> Glutaryl-[acp] methyl ester + NADP+ (R10118, EC 1.3.1.10). Catalysed by enoyl-[acyl-carrier protein] reductase I: fabI.
Step 6: Glutaryl-[acp] methyl ester <=> 3-Ketopimeloyl-[acp] methyl ester. Glutaryl-[acp] methyl ester + Malonyl-[acyl-carrier protein] <=> 3-Ketopimeloyl-[acp] methyl ester + CO2 + Acyl-carrier protein (R10119, EC 2.3.1.179, 2.3.1.41). Catalysed by 3-oxoacyl-[acyl-carrier-protein] synthase I: fabB; 3-oxoacyl-[acyl-carrier-protein] synthase II: fabf1, fabf3.
Step 7: 3-Ketopimeloyl-[acp] methyl ester <=> 3-Hydroxypimeloyl-[acp] methyl ester. 3-Ketopimeloyl-[acp] methyl ester + NADPH + H+ <=> 3-Hydroxypimeloyl-[acp] methyl ester + NADP+ (R10120, EC 1.1.1.100). Catalysed by 3-oxoacyl-[acyl-carrier protein] reductase: PKB_2174, PKB_2445, PKB_2644, fabg1, PKB_2809, PKB_2964, yjgI, fabg3, PKB_4247, PKB_4391, fabg5, fabg7.
Step 8: 3-Hydroxypimeloyl-[acp] methyl ester <=> Enoylpimeloyl-[acp] methyl ester. 3-Hydroxypimeloyl-[acp] methyl ester <=> Enoylpimeloyl-[acp] methyl ester + H2O (R10121, EC 4.2.1.59). Catalysed by 3-hydroxyacyl-[acyl-carrier-protein] dehydratase: fabZ.
Step 9: Enoylpimeloyl-[acp] methyl ester <=> Pimeloyl-[acyl-carrier protein] methyl ester. Enoylpimeloyl-[acp] methyl ester + NADPH + H+ <=> Pimeloyl-[acyl-carrier protein] methyl ester + NADP+ (R10122, EC 1.3.1.10). Catalysed by enoyl-[acyl-carrier protein] reductase I: fabI.
Step 10: Pimeloyl-[acyl-carrier protein] methyl ester <=> Pimeloyl-[acyl-carrier protein]. Pimeloyl-[acyl-carrier protein] methyl ester + H2O <=> Pimeloyl-[acyl-carrier protein] + Methanol (R09725, EC 3.1.1.85). Catalysed by pimeloyl-[acyl-carrier protein] methyl ester esterase: PKB_0507.

Riboflavin biosynthesis, plants and bacteria, GTP => riboflavin/FMN/FAD (module M00125, complete in this genome)
Step 1: GTP <=> 2,5-Diamino-6-(5-phospho-D-ribosylamino)pyrimidin-4(3H)-one. GTP + 4 H2O <=> Formate + 2,5-Diamino-6-(5-phospho-D-ribosylamino)pyrimidin-4(3H)-one + 2 Orthophosphate (R00425, EC 3.5.4.25). Catalysed by GTP cyclohydrolase II: ribA (PKB_0697); 3,4-dihydroxy 2-butanone 4-phosphate synthase / GTP cyclohydrolase II: ribb1 (PKB_0281), ribb3 (PKB_0691), ribb5 (PKB_4335).
Step 2: 2,5-Diamino-6-(5-phospho-D-ribosylamino)pyrimidin-4(3H)-one <=> 5-Amino-6-(5'-phosphoribosylamino)uracil. 2,5-Diamino-6-(5-phospho-D-ribosylamino)pyrimidin-4(3H)-one + H2O <=> 5-Amino-6-(5'-phosphoribosylamino)uracil + Ammonia (R03459, EC 3.5.4.26). Catalysed by diaminohydroxyphosphoribosylaminopyrimidine deaminase / 5-amino-6-(5-phosphoribosylamino)uracil reductase: ribD (PKB_0689).
Step 3: 5-Amino-6-(5'-phosphoribosylamino)uracil <=> 5-Amino-6-(5'-phospho-D-ribitylamino)uracil. 5-Amino-6-(5'-phospho-D-ribitylamino)uracil + NADP+ <=> 5-Amino-6-(5'-phosphoribosylamino)uracil + NADPH + H+ (R03458, EC 1.1.1.193). Catalysed by diaminohydroxyphosphoribosylaminopyrimidine deaminase / 5-amino-6-(5-phosphoribosylamino)uracil reductase: ribD.
Step 4: 5-Amino-6-(5'-phospho-D-ribitylamino)uracil <=> 5-Amino-6-(1-D-ribitylamino)uracil. 5-Amino-6-(5'-phospho-D-ribitylamino)uracil + H2O <=> 5-Amino-6-(1-D-ribitylamino)uracil + Orthophosphate (R07280, EC 3.1.3.104). Catalysed by FMN hydrolase / 5-amino-6-(5-phospho-D-ribitylamino)uracil phosphatase: PKB_5622.
Step 5: New starting compound: D-Ribulose 5-phosphate <=> L-3,4-Dihydroxybutan-2-one 4-phosphate. D-Ribulose 5-phosphate <=> L-3,4-Dihydroxybutan-2-one 4-phosphate + Formate (R07281, EC 4.1.99.12). Catalysed by 3,4-dihydroxy 2-butanone 4-phosphate synthase / GTP cyclohydrolase II: ribb1, ribb3, ribb5.
Step 6: 5-Amino-6-(1-D-ribitylamino)uracil + L-3,4-Dihydroxybutan-2-one 4-phosphate <=> 6,7-Dimethyl-8-(D-ribityl)lumazine. 5-Amino-6-(1-D-ribitylamino)uracil + L-3,4-Dihydroxybutan-2-one 4-phosphate <=> 6,7-Dimethyl-8-(D-ribityl)lumazine + 2 H2O + Orthophosphate (R04457, EC 2.5.1.78). Catalysed by 6,7-dimethyl-8-ribityllumazine synthase: ribH (PKB_0692).
Step 7: 6,7-Dimethyl-8-(D-ribityl)lumazine <=> Riboflavin. 2 6,7-Dimethyl-8-(D-ribityl)lumazine <=> Riboflavin + 5-Amino-6-(1-D-ribitylamino)uracil (R00066, EC 2.5.1.9). Catalysed by riboflavin synthase: ribE (PKB_0690).
Step 8: Riboflavin <=> FMN. ATP + Riboflavin <=> ADP + FMN (R00549, EC 2.7.1.26). Catalysed by riboflavin kinase / FMN adenylyltransferase: ribF (PKB_4801).
Step 9: FMN <=> FAD. ATP + FMN <=> Diphosphate + FAD (R00161, EC 2.7.7.2). Catalysed by riboflavin kinase / FMN adenylyltransferase: ribF.

Histidine biosynthesis, PRPP => histidine (module M00026, complete in this genome)
Step 1: 5-Phospho-alpha-D-ribose 1-diphosphate <=> 1-(5-Phospho-D-ribosyl)-ATP. 1-(5-Phospho-D-ribosyl)-ATP + Diphosphate <=> ATP + 5-Phospho-alpha-D-ribose 1-diphosphate (R01071, EC 2.4.2.17). Catalysed by ATP phosphoribosyltransferase: hisG (PKB_4559); ATP phosphoribosyltransferase regulatory subunit: hisZ (PKB_5251).
Step 2: 1-(5-Phospho-D-ribosyl)-ATP <=> Phosphoribosyl-AMP. 1-(5-Phospho-D-ribosyl)-ATP + H2O <=> Phosphoribosyl-AMP + Diphosphate (R04035, EC 3.6.1.31). Catalysed by phosphoribosyl-ATP pyrophosphohydrolase: hisE (PKB_0455).
Step 3: Phosphoribosyl-AMP <=> 5-(5-Phospho-D-ribosylaminoformimino)-1-(5-phosphoribosyl)-imidazole-4-carboxamide. Phosphoribosyl-AMP + H2O <=> 5-(5-Phospho-D-ribosylaminoformimino)-1-(5-phosphoribosyl)-imidazole-4-carboxamide (R04037, EC 3.5.4.19). Catalysed by phosphoribosyl-AMP cyclohydrolase: hisI (PKB_0456).
Step 4: 5-(5-Phospho-D-ribosylaminoformimino)-1-(5-phosphoribosyl)-imidazole-4-carboxamide <=> N-(5'-Phospho-D-1'-ribulosylformimino)-5-amino-1-(5''-phospho-D-ribosyl)-4-imidazolecarboxamide (R04640, EC 5.3.1.16). Catalysed by phosphoribosylformimino-5-aminoimidazole carboxamide ribotide isomerase: hisA (PKB_5429).
Step 5: N-(5'-Phospho-D-1'-ribulosylformimino)-5-amino-1-(5''-phospho-D-ribosyl)-4-imidazolecarboxamide <=> D-erythro-1-(Imidazol-4-yl)glycerol 3-phosphate. N-(5'-Phospho-D-1'-ribulosylformimino)-5-amino-1-(5''-phospho-D-ribosyl)-4-imidazolecarboxamide + L-Glutamine <=> D-erythro-1-(Imidazol-4-yl)glycerol 3-phosphate + 1-(5'-Phosphoribosyl)-5-amino-4-imidazolecarboxamide + L-Glutamate (R04558, EC 4.3.2.10). Catalysed by imidazole glycerol-phosphate synthase subunit HisF: hisF1 (PKB_5428); imidazole glycerol-phosphate synthase subunit HisH: hisH1 (PKB_5431).
Step 6: D-erythro-1-(Imidazol-4-yl)glycerol 3-phosphate <=> 3-(Imidazol-4-yl)-2-oxopropyl phosphate. D-erythro-1-(Imidazol-4-yl)glycerol 3-phosphate <=> 3-(Imidazol-4-yl)-2-oxopropyl phosphate + H2O (R03457, EC 4.2.1.19). Catalysed by imidazoleglycerol-phosphate dehydratase: hisB (PKB_5432).
Step 7: 3-(Imidazol-4-yl)-2-oxopropyl phosphate <=> L-Histidinol phosphate. L-Histidinol phosphate + 2-Oxoglutarate <=> 3-(Imidazol-4-yl)-2-oxopropyl phosphate + L-Glutamate (R03243, EC 2.6.1.9). Catalysed by histidinol-phosphate aminotransferase: hisC2 (PKB_3904), hisC1 (PKB_4557).
Step 8: L-Histidinol phosphate <=> L-Histidinol. Reaction R03013. No gene is listed for this step.
Step 9: L-Histidinol <=> L-Histidinal. L-Histidinol + NAD+ <=> L-Histidinal + NADH + H+ (R03012, EC 1.1.1.23). Catalysed by histidinol dehydrogenase: hisD (PKB_4558).
Step 10: L-Histidinal <=> L-Histidine. L-Histidinal + H2O + NAD+ <=> L-Histidine + NADH + H+ (R01163, EC 1.1.1.23). Catalysed by histidinol dehydrogenase: hisD.

Methionine salvage pathway (module M00034, complete in this genome)
Step 1: L-Methionine <=> S-Adenosyl-L-methionine. Orthophosphate + Diphosphate + S-Adenosyl-L-methionine <=> ATP + L-Methionine + H2O (R00177, EC 2.5.1.6). Catalysed by S-adenosylmethionine synthetase: metK (PKB_5362).
Step 2: S-Adenosyl-L-methionine <=> S-Adenosylmethioninamine. S-Adenosyl-L-methionine + H+ <=> S-Adenosylmethioninamine + CO2 (R00178, EC 4.1.1.50). Catalysed by S-adenosylmethionine decarboxylase: speD (PKB_4777).
Step 3: S-Adenosylmethioninamine <=> 5'-Methylthioadenosine. S-Adenosylmethioninamine + Putrescine <=> 5'-Methylthioadenosine + Spermidine (R01920, EC 2.5.1.16). Catalysed by spermidine synthase: speE (PKB_1894).
Step 4: 5'-Methylthioadenosine <=> 5-Methylthio-D-ribose. Reaction R01401. No gene is listed for this step.
Step 5: 5-Methylthio-D-ribose <=> S-Methyl-5-thio-D-ribose 1-phosphate. Reaction R04143. No gene is listed for this step.
  Alternative to steps 4-5: 5'-Methylthioadenosine <=> S-Methyl-5-thio-D-ribose 1-phosphate. 5'-Methylthioadenosine + Orthophosphate <=> Adenine + S-Methyl-5-thio-D-ribose 1-phosphate (R01402, EC 2.4.2.28). Catalysed by purine-nucleoside/S-methyl-5'-thioadenosine phosphorylase / adenosine deaminase: PKB_4782.
Step 6: S-Methyl-5-thio-D-ribose 1-phosphate <=> S-Methyl-5-thio-D-ribulose 1-phosphate (R04420, EC 5.3.1.23). Catalysed by methylthioribose-1-phosphate isomerase: mtnA (PKB_3908).
Step 7: S-Methyl-5-thio-D-ribulose 1-phosphate <=> 2,3-Diketo-5-methylthiopentyl-1-phosphate. S-Methyl-5-thio-D-ribulose 1-phosphate <=> 2,3-Diketo-5-methylthiopentyl-1-phosphate + H2O (R07392, EC 4.2.1.109). Catalysed by methylthioribulose-1-phosphate dehydratase: mtnB (PKB_1888).
Step 8: 2,3-Diketo-5-methylthiopentyl-1-phosphate <=> 2-Hydroxy-3-keto-5-methylthiopentenyl-1-phosphate. Reaction R07393. No gene is listed for this step.
Step 9: 2-Hydroxy-3-keto-5-methylthiopentenyl-1-phosphate <=> 1,2-Dihydroxy-5-(methylthio)pent-1-en-3-one. Reaction R07394. No gene is listed for this step.
  Alternative to steps 8-9: 2,3-Diketo-5-methylthiopentyl-1-phosphate <=> 1,2-Dihydroxy-5-(methylthio)pent-1-en-3-one. 2,3-Diketo-5-methylthiopentyl-1-phosphate + H2O <=> 1,2-Dihydroxy-5-(methylthio)pent-1-en-3-one + Orthophosphate (R07395, EC 3.1.3.77). Catalysed by enolase-phosphatase E1: mtnC (PKB_1890).
Step 10: 1,2-Dihydroxy-5-(methylthio)pent-1-en-3-one <=> 4-Methylthio-2-oxobutanoic acid. 1,2-Dihydroxy-5-(methylthio)pent-1-en-3-one + Oxygen <=> 4-Methylthio-2-oxobutanoic acid + Formate (R07364, EC 1.13.11.54). Catalysed by 1,2-dihydroxy-3-keto-5-methylthiopentene dioxygenase: mtnD (PKB_1889).
Step 11: 4-Methylthio-2-oxobutanoic acid <=> L-Methionine. 4-Methylthio-2-oxobutanoic acid + L-Glutamate <=> L-Methionine + 2-Oxoglutarate (R07396, EC 2.6.1.57). Catalysed by aromatic-amino-acid transaminase: aspc3 (PKB_3892).

Leucine degradation, leucine => acetoacetate + acetyl-CoA (module M00036, complete in this genome)
Step 1: L-Leucine <=> 4-Methyl-2-oxopentanoate. L-Leucine + 2-Oxoglutarate <=> 4-Methyl-2-oxopentanoate + L-Glutamate (R01090, EC 2.6.1.42). Catalysed by branched-chain amino acid aminotransferase: ilvE.
Step 2: 4-Methyl-2-oxopentanoate + Enzyme N6-(lipoyl)lysine => [Dihydrolipoyllysine-residue (2-methylpropanoyl)transferase] S-(3-methylbutanoyl)dihydrolipoyllysine. 4-Methyl-2-oxopentanoate + Thiamin diphosphate <=> 3-Methyl-1-hydroxybutyl-ThPP + CO2 (R07601, EC 1.2.4.4). Catalysed by 2-oxoisovalerate dehydrogenase E1 component subunit alpha: bkdA1 (PKB_2848); 2-oxoisovalerate dehydrogenase E1 component subunit beta: bkdA2 (PKB_2849). Then: 3-Methyl-1-hydroxybutyl-ThPP + Enzyme N6-(lipoyl)lysine <=> [Dihydrolipoyllysine-residue (2-methylpropanoyl)transferase] S-(3-methylbutanoyl)dihydrolipoyllysine + Thiamin diphosphate (R07602, EC 1.2.4.4). Catalysed by 2-oxoisovalerate dehydrogenase E1 component subunit alpha: bkdA1; 2-oxoisovalerate dehydrogenase E1 component subunit beta: bkdA2.
Step 3: [Dihydrolipoyllysine-residue (2-methylpropanoyl)transferase] S-(3-methylbutanoyl)dihydrolipoyllysine <=> 3-Methylbutanoyl-CoA + Enzyme N6-(dihydrolipoyl)lysine. 3-Methylbutanoyl-CoA + Enzyme N6-(dihydrolipoyl)lysine <=> CoA + [Dihydrolipoyllysine-residue (2-methylpropanoyl)transferase] S-(3-methylbutanoyl)dihydrolipoyllysine (R04097, EC 2.3.1.168). Catalysed by 2-oxoisovalerate dehydrogenase E2 component (dihydrolipoyl transacylase): bkdB (PKB_2850).
Step 4: Enzyme N6-(dihydrolipoyl)lysine <=> Enzyme N6-(lipoyl)lysine. Reaction R07618 (lpdG, lpdV, lpd3), as in step 6 of module M00009.
Step 5: From the product of step 3: 3-Methylbutanoyl-CoA <=> 3-Methylcrotonyl-CoA. 3-Methylbutanoyl-CoA + FAD <=> 3-Methylcrotonyl-CoA + FADH2 (R04095, EC 1.3.8.4, 1.3.8.7). Catalysed by acyl-CoA dehydrogenase: acdA, PKB_2127, Acad10, acd, PKB_5300; isovaleryl-CoA dehydrogenase: IVD2 (PKB_2939).
Step 6: 3-Methylcrotonyl-CoA <=> 3-Methylglutaconyl-CoA. ATP + 3-Methylcrotonyl-CoA + HCO3- <=> ADP + Orthophosphate + 3-Methylglutaconyl-CoA (R04138, EC 6.4.1.4). Catalysed by 3-methylcrotonyl-CoA carboxylase alpha subunit: mccA (PKB_2942); 3-methylcrotonyl-CoA carboxylase beta subunit: l(2)04524 (PKB_2940).
Step 7: 3-Methylglutaconyl-CoA <=> (S)-3-Hydroxy-3-methylglutaryl-CoA. (S)-3-Hydroxy-3-methylglutaryl-CoA <=> 3-Methylglutaconyl-CoA + H2O (R02085, EC 4.2.1.18). Catalysed by methylglutaconyl-CoA hydratase: liuC (PKB_2941).
Step 8: (S)-3-Hydroxy-3-methylglutaryl-CoA <=> Acetoacetate. (S)-3-Hydroxy-3-methylglutaryl-CoA <=> Acetyl-CoA + Acetoacetate (R01360, EC 4.1.3.4). Catalysed by hydroxymethylglutaryl-CoA lyase: HMGCL (PKB_2943).

Ubiquinone biosynthesis, prokaryotes, chorismate (+ polyprenyl-PP) => ubiquinol (module M00117, complete in this genome)
Step 1: Chorismate <=> 4-Hydroxybenzoate. 4-Hydroxybenzoate + Pyruvate <=> Chorismate (R01302, EC 4.1.3.40). Catalysed by chorismate lyase: ubiC (PKB_5686).
Step 2: 4-Hydroxybenzoate + all-trans-Polyprenyl diphosphate <=> 4-Hydroxy-3-polyprenylbenzoate. all-trans-Polyprenyl diphosphate + 4-Hydroxybenzoate <=> 4-Hydroxy-3-polyprenylbenzoate + Diphosphate (R05000, EC 2.5.1.39). Catalysed by 4-hydroxybenzoate polyprenyltransferase: ubiA (PKB_5687).
Step 3: 4-Hydroxy-3-polyprenylbenzoate <=> 2-Polyprenylphenol. 2-Polyprenylphenol + CO2 <=> 4-Hydroxy-3-polyprenylbenzoate (R04985, EC 4.1.1.98). Catalysed by 4-hydroxy-3-polyprenylbenzoate decarboxylase: ubiD (PKB_0328); flavin prenyltransferase: PKB_4882.
Step 4: 2-Polyprenylphenol <=> 2-Polyprenyl-6-hydroxyphenol. 2-Polyprenylphenol + NADPH + H+ + Oxygen <=> 2-Polyprenyl-6-hydroxyphenol + NADP+ + H2O (R08768, EC 1.14.13.240). Catalysed by 2-polyprenylphenol 6-hydroxylase: visC (PKB_0353).
